Citric Acid Cycle in an organism or community that the file does not name
Subsystem of E. coli iJR904 (bioasp/meneco-pp), a genome-scale metabolic model of an organism or community that the file does not name. It holds 11 reactions.
The model file names no subsystems; reactions are grouped by the subsystem or pathway that their identifiers have in BiGG, VMH, KEGG or MetaCyc, so a group may be only a fragment of its pathway.

- 2-Demethylmenaquinol 8 + Fumarate → Succinate + 2-Demethylmenaquinone 8 in the cytosol. Fumarate reductase (EC 1.3.99.1), no gene assigned.
- ATP C10H12N5O13P3 + Coenzyme A + Succinate ⇌ ADP C10H12N5O10P2 + Succinyl-CoA + Phosphate in the cytosol. Succinyl-CoA synthetase (ADP-forming) (EC 6.2.1.5), no gene assigned.
- Fumarate + H2O ⇌ mal-L in the cytosol. Fumarase (EC 4.2.1.2), no gene assigned.
- mal-L + Nicotinamide adenine dinucleotide ⇌ H+ + Oxaloacetate + Nicotinamide adenine dinucleotide - reduced in the cytosol. Malate dehydrogenase (EC 1.1.1.299, 1.1.1.37), no gene assigned.
- Acetyl-CoA + H2O + Oxaloacetate → H+ + Citrate + Coenzyme A in the cytosol. Citrate synthase (EC 2.3.3.1, 2.3.3.16, 2.3.3.3), no gene assigned.
- Citrate → Acetate + Oxaloacetate in the cytosol. Citrate lyase (EC 4.1.3.6), no gene assigned.
- mal-L + Ubiquinone-8 → Ubiquinol-8 + Oxaloacetate in the cytosol. Malate dehydrogenase (ubiquinone 8 as acceptor), no gene assigned.
- mal-L + Menaquinone 8 → Menaquinol 8 + Oxaloacetate in the cytosol. Malate dehydrogenase (menaquinone 8 as acceptor), no gene assigned.
- Fumarate + Menaquinol 8 → Succinate + Menaquinone 8 in the cytosol. Fumarate reductase, no gene assigned.
- Isocitrate + Nicotinamide adenine dinucleotide phosphate ⇌ CO2 + 2-Oxoglutarate + Nicotinamide adenine dinucleotide phosphate - reduced in the cytosol. Isocitrate dehydrogenase (NADP) (EC 1.1.1.42), no gene assigned.
- 2-Oxoglutarate + Coenzyme A + Nicotinamide adenine dinucleotide → CO2 + Succinyl-CoA + Nicotinamide adenine dinucleotide - reduced in the cytosol. 2-Oxogluterate dehydrogenase (EC 1.2.1.52, 1.2.4.2, 1.8.1.4), no gene assigned.